Pathway: Microbial metabolism in diverse environments - Edwardsiella ictaluri (part 1 of 2)
KEGG pathway eic01120
Organism: Edwardsiella ictaluri (Prokaryotes > Bacteria > Enterobacteria > Edwardsiella)
Derived from the reference map by orthology, which does not show that the pathway is active here.
Class: Pathway map

## Pentose phosphate pathway (Pentose phosphate cycle) (module M00004, complete in this genome)
(1) beta-D-Glucose 6-phosphate <=> D-Glucono-1,5-lactone 6-phosphate. beta-D-Glucose 6-phosphate + NADP+ <=> D-Glucono-1,5-lactone 6-phosphate + NADPH + H+ (R02736, EC 1.1.1.363, 1.1.1.49). Catalysed by glucose-6-phosphate 1-dehydrogenase: NT01EI_1607. Alternatively: beta-D-Glucose 6-phosphate + NAD+ <=> D-Glucono-1,5-lactone 6-phosphate + NADH + H+ (R10907, EC 1.1.1.363). Catalysed by glucose-6-phosphate 1-dehydrogenase: NT01EI_1607.
(2) D-Glucono-1,5-lactone 6-phosphate <=> 6-Phospho-D-gluconate. D-Glucono-1,5-lactone 6-phosphate + H2O <=> 6-Phospho-D-gluconate (R02035, EC 3.1.1.31). Catalysed by 6-phosphogluconolactonase: NT01EI_1608.
(3) 6-Phospho-D-gluconate <=> D-Ribulose 5-phosphate. 6-Phospho-D-gluconate + NADP+ <=> D-Ribulose 5-phosphate + CO2 + NADPH + H+ (R01528, EC 1.1.1.44). Catalysed by 6-phosphogluconate dehydrogenase: NT01EI_1320. Alternatively: 6-Phospho-D-gluconate + NAD+ <=> D-Ribulose 5-phosphate + CO2 + NADH + H+ (R10221, EC 1.1.1.343). Catalysed by 6-phosphogluconate dehydrogenase: NT01EI_1320.
(4) D-Ribulose 5-phosphate <=> D-Xylulose 5-phosphate (R01529, EC 5.1.3.1). Catalysed by ribulose-phosphate 3-epimerase: NT01EI_3620.
(5) From the product of step 3: D-Ribulose 5-phosphate <=> D-Ribose 5-phosphate. D-Ribose 5-phosphate <=> D-Ribulose 5-phosphate (R01056, EC 5.3.1.6). Catalysed by ribose 5-phosphate isomerase A: NT01EI_3362; ribose 5-phosphate isomerase B: NT01EI_1222.
(6) D-Ribose 5-phosphate + D-Xylulose 5-phosphate <=> Sedoheptulose 7-phosphate + D-Glyceraldehyde 3-phosphate. Sedoheptulose 7-phosphate + D-Glyceraldehyde 3-phosphate <=> D-Ribose 5-phosphate + D-Xylulose 5-phosphate (R01641, EC 2.2.1.1). Catalysed by transketolase: NT01EI_1366, NT01EI_1367, NT01EI_3370.
(7) Sedoheptulose 7-phosphate + D-Glyceraldehyde 3-phosphate <=> D-Erythrose 4-phosphate + D-Fructose 6-phosphate (R08575, EC 2.2.1.2). Catalysed by transaldolase: NT01EI_0665.
(8) D-Erythrose 4-phosphate + D-Xylulose 5-phosphate <=> D-Fructose 6-phosphate + D-Glyceraldehyde 3-phosphate. D-Fructose 6-phosphate + D-Glyceraldehyde 3-phosphate <=> D-Erythrose 4-phosphate + D-Xylulose 5-phosphate (R01067, EC 2.2.1.1). Catalysed by transketolase: NT01EI_1366, NT01EI_1367, NT01EI_3370.
(9) D-Fructose 6-phosphate <=> alpha-D-Glucose 6-phosphate. alpha-D-Glucose 6-phosphate <=> D-Fructose 6-phosphate (R13199, EC 5.3.1.9). Catalysed by glucose-6-phosphate isomerase: NT01EI_0210.
(10) alpha-D-Glucose 6-phosphate <=> beta-D-Glucose 6-phosphate (R02739, EC 5.1.3.15, 5.3.1.9). Catalysed by glucose-6-phosphate 1-epimerase: NT01EI_1640; glucose-6-phosphate isomerase: NT01EI_0210.

## Ascorbate degradation, ascorbate => D-xylulose-5P (module M00550, complete in this genome)
(1) Ascorbate <=> L-Ascorbate 6-phosphate. Protein N(pi)-phospho-L-histidine + Ascorbate <=> Protein histidine + L-Ascorbate 6-phosphate (R07671, EC 2.7.1.194). Catalysed by ascorbate PTS system EIIA or EIIAB component: NT01EI_3660; ascorbate PTS system EIIB component: NT01EI_3659; ascorbate PTS system EIIC component: NT01EI_3658.
(2) L-Ascorbate 6-phosphate <=> 3-Dehydro-L-gulonate 6-phosphate. L-Ascorbate 6-phosphate + H2O <=> 3-Dehydro-L-gulonate 6-phosphate (R07677, EC 3.1.1.-). Catalysed by L-ascorbate 6-phosphate lactonase: NT01EI_3657.
(3) 3-Dehydro-L-gulonate 6-phosphate <=> L-Xylulose 5-phosphate. 3-Dehydro-L-gulonate 6-phosphate + H+ <=> L-Xylulose 5-phosphate + CO2 (R07125, EC 4.1.1.85). Catalysed by 3-dehydro-L-gulonate-6-phosphate decarboxylase: NT01EI_3661.
(4) L-Xylulose 5-phosphate <=> L-Ribulose 5-phosphate. L-Ribulose 5-phosphate <=> L-Xylulose 5-phosphate (R03244, EC 5.1.3.22). Catalysed by L-ribulose-5-phosphate 3-epimerase: NT01EI_3662.
(5) L-Ribulose 5-phosphate <=> D-Xylulose 5-phosphate (R05850, EC 5.1.3.4). Catalysed by L-ribulose-5-phosphate 4-epimerase: NT01EI_3663.

## Galacturonate degradation, bacteria, galacturonate => pyruvate + glyceraldehyde-3P (module M00631, complete in this genome)
(1) D-Galacturonate <=> D-Tagaturonate (R01983, EC 5.3.1.12). Catalysed by glucuronate isomerase: NT01EI_0502.
(2) D-Tagaturonate <=> D-Altronate. D-Altronate + NAD+ <=> D-Tagaturonate + NADH + H+ (R02555, EC 1.1.1.58). Catalysed by tagaturonate reductase: NT01EI_0503.
(3) D-Altronate <=> 2-Dehydro-3-deoxy-D-gluconate. D-Altronate <=> 2-Dehydro-3-deoxy-D-gluconate + H2O (R01540, EC 4.2.1.7). Catalysed by altronate hydrolase: NT01EI_0504.
(4) 2-Dehydro-3-deoxy-D-gluconate <=> 2-Dehydro-3-deoxy-6-phospho-D-gluconate. ATP + 2-Dehydro-3-deoxy-D-gluconate <=> ADP + 2-Dehydro-3-deoxy-6-phospho-D-gluconate (R01541, EC 2.7.1.45). Catalysed by 2-dehydro-3-deoxygluconokinase: NT01EI_3748.
(5) 2-Dehydro-3-deoxy-6-phospho-D-gluconate <=> Pyruvate + D-Glyceraldehyde 3-phosphate. 2-Dehydro-3-deoxy-6-phospho-D-gluconate <=> D-Glyceraldehyde 3-phosphate + Pyruvate (R05605, EC 4.1.2.14). Catalysed by 2-dehydro-3-deoxyphosphogluconate aldolase / (4S)-4-hydroxy-2-oxoglutarate aldolase: NT01EI_1610.

## Phosphate acetyltransferase-acetate kinase pathway, acetyl-CoA => acetate (module M00579, complete in this genome)
(1) Acetyl-CoA <=> Acetyl phosphate. Acetyl-CoA + Orthophosphate <=> CoA + Acetyl phosphate (R00230, EC 2.3.1.8). Catalysed by phosphate acetyltransferase: NT01EI_2695.
(2) Acetyl phosphate <=> Acetate. ATP + Acetate <=> ADP + Acetyl phosphate (R00315, EC 2.7.2.1). Catalysed by acetate kinase: NT01EI_2694.

## CAM (Crassulacean acid metabolism), dark (module M00168, complete in this genome)
(1) Phosphoenolpyruvate + CO2 <=> Oxaloacetate. Orthophosphate + Oxaloacetate <=> H2O + Phosphoenolpyruvate + CO2 (R00345, EC 4.1.1.31). Catalysed by phosphoenolpyruvate carboxylase: NT01EI_3850.
(2) Oxaloacetate <=> (S)-Malate. (S)-Malate + NAD+ <=> Oxaloacetate + NADH + H+ (R00342, EC 1.1.1.37). Catalysed by malate dehydrogenase: NT01EI_0446.

## Reductive citrate cycle (Arnon-Buchanan cycle) (module M00173, partly present)
(1) Acetyl-CoA <=> Pyruvate. 2 Reduced ferredoxin + Acetyl-CoA + CO2 + 2 H+ <=> 2 Oxidized ferredoxin + Pyruvate + CoA (R01196, EC 1.2.7.1). Catalysed by pyruvate-ferredoxin/flavodoxin oxidoreductase: NT01EI_1930. Alternatively: Pyruvate + CoA + Oxidized flavodoxin <=> Acetyl-CoA + CO2 + Reduced flavodoxin (R10866, EC 1.2.8.1). Catalysed by pyruvate-ferredoxin/flavodoxin oxidoreductase: NT01EI_1930.
(2) Pyruvate <=> Phosphoenolpyruvate. ATP + Pyruvate + H2O <=> AMP + Phosphoenolpyruvate + Orthophosphate (R00199, EC 2.7.9.2). Catalysed by pyruvate, water dikinase: NT01EI_1916.
(3) Phosphoenolpyruvate <=> Oxaloacetate. Reaction R00345 (NT01EI_3850), as in step 1 of module M00168.
(4) Oxaloacetate <=> (S)-Malate. Reaction R00342 (NT01EI_0446), as in step 2 of module M00168.
(5) (S)-Malate <=> Fumarate. (S)-Malate <=> Fumarate + H2O (R01082, EC 4.2.1.2). Catalysed by fumarate hydratase, class I: NT01EI_2386; fumarate hydratase, class II: NT01EI_2078.
(6) Fumarate <=> Succinate. Quinone + Succinate <=> Hydroquinone + Fumarate (R02164, EC 1.3.5.1). Catalysed by succinate dehydrogenase flavoprotein subunit: NT01EI_2870; succinate dehydrogenase iron-sulfur subunit: NT01EI_2869; succinate dehydrogenase cytochrome b subunit: NT01EI_2872; succinate dehydrogenase membrane anchor subunit: NT01EI_2871; succinate dehydrogenase flavoprotein subunit: NT01EI_0392; succinate dehydrogenase iron-sulfur subunit: NT01EI_0391; succinate dehydrogenase subunit C: NT01EI_0390; succinate dehydrogenase subunit D: NT01EI_0389.
(7) Succinate <=> Succinyl-CoA. ATP + Succinate + CoA <=> ADP + Orthophosphate + Succinyl-CoA (R00405, EC 6.2.1.5). Catalysed by succinyl-CoA synthetase alpha subunit: NT01EI_2865; succinyl-CoA synthetase beta subunit: NT01EI_2866.
(8) Succinyl-CoA <=> 2-Oxoglutarate. Reaction R01197. No gene is listed for this step.
(9) 2-Oxoglutarate <=> Isocitrate. Isocitrate + NADP+ <=> 2-Oxoglutarate + CO2 + NADPH + H+ (R00267, EC 1.1.1.42). Catalysed by isocitrate dehydrogenase: NT01EI_2315.
(10) Isocitrate <=> cis-Aconitate. Isocitrate <=> cis-Aconitate + H2O (R01900, EC 4.2.1.3). Catalysed by aconitate hydratase 2 / 2-methylisocitrate dehydratase: NT01EI_0763.
(11) cis-Aconitate <=> Citrate. Citrate <=> cis-Aconitate + H2O (R01325, EC 4.2.1.3). Catalysed by aconitate hydratase 2 / 2-methylisocitrate dehydratase: NT01EI_0763.
(12) Citrate <=> (3S)-Citryl-CoA. Reaction R01322. No gene is listed for this step.
(13) (3S)-Citryl-CoA <=> Oxaloacetate + Acetyl-CoA. Reaction R00354. No gene is listed for this step.

## Reductive pentose phosphate cycle (Calvin cycle) (module M00165, partly present)
(1) CO2 + D-Ribulose 1,5-bisphosphate <=> 3-Phospho-D-glycerate. Reaction R00024. No gene is listed for this step.
(2) 3-Phospho-D-glycerate <=> 3-Phospho-D-glyceroyl phosphate. ATP + 3-Phospho-D-glycerate <=> ADP + 3-Phospho-D-glyceroyl phosphate (R01512, EC 2.7.2.3). Catalysed by phosphoglycerate kinase: NT01EI_3368.
(3) 3-Phospho-D-glyceroyl phosphate <=> D-Glyceraldehyde 3-phosphate. D-Glyceraldehyde 3-phosphate + Orthophosphate + NAD+ <=> 3-Phospho-D-glyceroyl phosphate + NADH + H+ (R01061, EC 1.2.1.12). Catalysed by glyceraldehyde 3-phosphate dehydrogenase (phosphorylating): NT01EI_1641.
(4) D-Glyceraldehyde 3-phosphate <=> Glycerone phosphate (R01015, EC 5.3.1.1). Catalysed by triosephosphate isomerase (TIM): NT01EI_3785.
(5) D-Glyceraldehyde 3-phosphate + Glycerone phosphate <=> D-Fructose 1,6-bisphosphate. D-Fructose 1,6-bisphosphate <=> Glycerone phosphate + D-Glyceraldehyde 3-phosphate (R01068, EC 4.1.2.13). Catalysed by fructose-bisphosphate aldolase, class II: NT01EI_1760, NT01EI_3367.
(6) D-Fructose 1,6-bisphosphate <=> D-Fructose 6-phosphate. D-Fructose 1,6-bisphosphate + H2O <=> D-Fructose 6-phosphate + Orthophosphate (R00762, EC 3.1.3.11). Catalysed by fructose-1,6-bisphosphatase II: NT01EI_3791; fructose-1,6-bisphosphatase I: NT01EI_0441.
(7) D-Fructose 6-phosphate + D-Glyceraldehyde 3-phosphate <=> D-Erythrose 4-phosphate + D-Xylulose 5-phosphate. Reaction R01067 (NT01EI_1366, NT01EI_1367, NT01EI_3370), as in step 8 of module M00004.
(8) D-Erythrose 4-phosphate + Glycerone phosphate <=> Sedoheptulose 1,7-bisphosphate. Sedoheptulose 1,7-bisphosphate <=> Glycerone phosphate + D-Erythrose 4-phosphate (R01829, EC 4.1.2.13). Catalysed by fructose-bisphosphate aldolase, class II: NT01EI_1760, NT01EI_3367.
(9) From the product of step 7: D-Erythrose 4-phosphate + D-Fructose 6-phosphate <=> Sedoheptulose 7-phosphate + D-Glyceraldehyde 3-phosphate. Reaction R08575 (NT01EI_0665), as in step 7 of module M00004.
(10) From the product of step 8: Sedoheptulose 1,7-bisphosphate <=> Sedoheptulose 7-phosphate. Reaction R01845. No gene is listed for this step.
(11) Sedoheptulose 7-phosphate + D-Glyceraldehyde 3-phosphate <=> D-Ribose 5-phosphate + D-Xylulose 5-phosphate. Reaction R01641 (NT01EI_1366, NT01EI_1367, NT01EI_3370), as in step 6 of module M00004.
(12) D-Ribose 5-phosphate <=> D-Ribulose 5-phosphate. Reaction R01056 (NT01EI_3362, NT01EI_1222), as in step 5 of module M00004.
(13) From the product of step 11: D-Xylulose 5-phosphate <=> D-Ribulose 5-phosphate. Reaction R01529 (NT01EI_3620), as in step 4 of module M00004.
(14) D-Ribulose 5-phosphate <=> D-Ribulose 1,5-bisphosphate. Reaction R01523. No gene is listed for this step.

## Dissimilatory nitrate reduction, nitrate => ammonia (module M00530, partly present)
(1) Nitrate => Nitrite. Nitrite + Acceptor + H2O <=> Nitrate + Reduced acceptor (R00798, EC 1.7.99.-). Catalysed by nitrate reductase / nitrite oxidoreductase, alpha subunit: NT01EI_0256; nitrate reductase / nitrite oxidoreductase, beta subunit: NT01EI_0255; nitrate reductase gamma subunit: NT01EI_0253; nitrate reductase (cytochrome): NT01EI_1217; nitrate reductase (cytochrome), electron transfer subunit: NT01EI_1220. Alternatively: Nitrate + Hydroquinone <=> Nitrite + Quinone + H2O (R09497, EC 1.7.5.1). Catalysed by nitrate reductase / nitrite oxidoreductase, alpha subunit: NT01EI_0256; nitrate reductase / nitrite oxidoreductase, beta subunit: NT01EI_0255; nitrate reductase gamma subunit: NT01EI_0253. Alternatively: 2 Ferrocytochrome + Nitrate <=> 2 Ferricytochrome + Nitrite + H2O (R03071, EC 1.9.6.1). Catalysed by nitrate reductase (cytochrome): NT01EI_1217.
(2) Nitrite <=> Ammonia. Ammonia + 2 H2O + 6 Ferricytochrome c <=> Nitrite + 6 Ferrocytochrome c + 6 H+ (R05712, EC 1.7.2.2). Catalysed by nitrite reductase (cytochrome c-552): NT01EI_3162.

## Further reactions
  Acetyl-CoA <=> Malonyl-CoA. ATP + Acetyl-CoA + HCO3- <=> ADP + Orthophosphate + Malonyl-CoA (R00742, EC 6.4.1.2). Catalysed by acetyl-CoA carboxylase, biotin carboxylase subunit: NT01EI_3501; acetyl-CoA carboxylase carboxyl transferase subunit alpha: NT01EI_0855; acetyl-CoA carboxylase carboxyl transferase subunit beta: NT01EI_2718; acetyl-CoA carboxylase biotin carboxyl carrier protein: NT01EI_3500.
  Propenoyl-CoA <=> Propanoyl-CoA. Propanoyl-CoA + NADP+ <=> Propenoyl-CoA + NADPH + H+ (R00919, EC 1.3.1.-). Catalysed by acrylyl-CoA reductase (NADPH): NT01EI_3495.
  Acetoacetyl-CoA <=> Acetyl-CoA. 2 Acetyl-CoA <=> CoA + Acetoacetyl-CoA (R00238, EC 2.3.1.9). Catalysed by acetyl-CoA C-acetyltransferase: NT01EI_2209.
  Acetaldehyde <=> Acetyl-CoA. Acetaldehyde + CoA + NAD+ <=> Acetyl-CoA + NADH + H+ (R00228, EC 1.2.1.10). Catalysed by acetaldehyde dehydrogenase / alcohol dehydrogenase: NT01EI_1665.
  Oxaloacetate + Acetyl-CoA <=> Citrate. Citrate + CoA <=> Acetyl-CoA + H2O + Oxaloacetate (R00351, EC 2.3.3.1). Catalysed by citrate synthase: NT01EI_2875.
  Isocitrate <=> Oxalosuccinate. Isocitrate + NADP+ <=> Oxalosuccinate + NADPH + H+ (R01899, EC 1.1.1.42). Catalysed by isocitrate dehydrogenase: NT01EI_2315.
  Oxalosuccinate <=> 2-Oxoglutarate. Oxalosuccinate <=> 2-Oxoglutarate + CO2 (R00268, EC 1.1.1.42). Catalysed by isocitrate dehydrogenase: NT01EI_2315.
  2-Oxoglutarate <=> L-Glutamate. L-Glutamate + NADP+ + H2O <=> 2-Oxoglutarate + Ammonia + NADPH + H+ (R00248, EC 1.4.1.13, 1.4.1.4). Catalysed by glutamate dehydrogenase (NADP+): NT01EI_3732; glutamate synthase (NADPH) large chain: NT01EI_0605; glutamate synthase (NADPH) small chain: NT01EI_0603.
  5-Oxopentanoate <=> Glutarate. 5-Oxopentanoate + NAD+ + H2O <=> Glutarate + NADH + H+ (R02401, EC 1.2.1.20). Catalysed by succinate-semialdehyde dehydrogenase / glutarate-semialdehyde dehydrogenase: NT01EI_0666.
  L-Lysine <=> D-Lysine (R00460, EC 5.1.1.10). Catalysed by amino-acid racemase: NT01EI_1274.
  Glycine <=> L-Serine. 5,10-Methylenetetrahydrofolate + Glycine + H2O <=> Tetrahydrofolate + L-Serine (R00945, EC 2.1.2.1). Catalysed by glycine hydroxymethyltransferase: NT01EI_3190.
  Hydroxypyruvate <=> D-Glycerate. D-Glycerate + NAD+ <=> Hydroxypyruvate + NADH + H+ (R01388, EC 1.1.1.81). Catalysed by glyoxylate/hydroxypyruvate/2-ketogluconate reductase: NT01EI_2538; glyoxylate/hydroxypyruvate reductase: NT01EI_1576.
  D-Glycerate <=> 2-Phospho-D-glycerate. D-Glycerate + ATP <=> 2-Phospho-D-glycerate + ADP (R08572, EC 2.7.1.165). Catalysed by glycerate 2-kinase: NT01EI_3697.
  2-Phospho-D-glycerate <=> Phosphoenolpyruvate. 2-Phospho-D-glycerate <=> Phosphoenolpyruvate + H2O (R00658, EC 4.2.1.11). Catalysed by enolase 1/2/3: NT01EI_3022.
  Acetate <=> Acetyl-CoA. ATP + Acetate + CoA <=> AMP + Diphosphate + Acetyl-CoA (R00235, EC 6.2.1.1). Catalysed by acetyl-CoA synthetase: NT01EI_0193.
  CO2 <=> Formate. CO2 + Hydrogen <=> Formate (R12754, EC 1.17.98.5). Catalysed by formate dehydrogenase (hydrogenase) / hydrogen-dependent carbon dioxide reductase: NT01EI_3278.
  Formate + Tetrahydrofolate <=> 10-Formyltetrahydrofolate. Tetrahydrofolate + Formate + ATP <=> ADP + Orthophosphate + 10-Formyltetrahydrofolate (R00943, EC 6.3.4.3). Catalysed by formate--tetrahydrofolate ligase: NT01EI_2084.
  10-Formyltetrahydrofolate <=> 5,10-Methenyltetrahydrofolate. 5,10-Methenyltetrahydrofolate + H2O <=> 10-Formyltetrahydrofolate + H+ (R01655, EC 3.5.4.9). Catalysed by methylenetetrahydrofolate dehydrogenase (NADP+) / methenyltetrahydrofolate cyclohydrolase: NT01EI_3003.
  5,10-Methenyltetrahydrofolate <=> 5,10-Methylenetetrahydrofolate. 5,10-Methylenetetrahydrofolate + NADP+ <=> 5,10-Methenyltetrahydrofolate + NADPH (R01220, EC 1.5.1.5). Catalysed by methylenetetrahydrofolate dehydrogenase (NADP+) / methenyltetrahydrofolate cyclohydrolase: NT01EI_3003.
  5,10-Methylenetetrahydrofolate <=> 5-Methyltetrahydrofolate. 5-Methyltetrahydrofolate + NAD+ <=> 5,10-Methylenetetrahydrofolate + NADH + H+ (R07168, EC 1.5.1.54). Catalysed by methylenetetrahydrofolate reductase (NADH): NT01EI_3851.
  L-Lysine <=> Cadaverine. L-Lysine <=> Cadaverine + CO2 (R00462, EC 4.1.1.18). Catalysed by lysine decarboxylase: NT01EI_0291, NT01EI_0859, NT01EI_3413.
  (2R)-3-Sulfolactate <=> 3-Sulfopyruvate. (2R)-3-Sulfolactate + NAD+ <=> 3-Sulfopyruvate + NADH + H+ (R07136, EC 1.1.1.37). Catalysed by malate dehydrogenase: NT01EI_0446.
  L-Aspartate <=> 4-Phospho-L-aspartate. ATP + L-Aspartate <=> ADP + 4-Phospho-L-aspartate (R00480, EC 2.7.2.4). Catalysed by aspartate kinase: NT01EI_0208; bifunctional aspartokinase / homoserine dehydrogenase 1: NT01EI_0659; bifunctional aspartokinase / homoserine dehydrogenase 2: NT01EI_3806.
  4-Phospho-L-aspartate <=> L-Aspartate 4-semialdehyde. L-Aspartate 4-semialdehyde + Orthophosphate + NADP+ <=> 4-Phospho-L-aspartate + NADPH + H+ (R02291, EC 1.2.1.11). Catalysed by aspartate-semialdehyde dehydrogenase: NT01EI_3720.
  3-Oxopropanoate <=> Acetyl-CoA. 3-Oxopropanoate + CoA + NAD+ <=> Acetyl-CoA + CO2 + NADH + H+ (R00705, EC 1.2.1.18, 1.2.1.27). Catalysed by malonate-semialdehyde dehydrogenase (acetylating) / methylmalonate-semialdehyde dehydrogenase: NT01EI_2137.
  3-Oxopropanoate <=> Acetyl-CoA. 3-Oxopropanoate + CoA + NADP+ <=> Acetyl-CoA + CO2 + NADPH + H+ (R00706, EC 1.2.1.18). Catalysed by malonate-semialdehyde dehydrogenase (acetylating) / methylmalonate-semialdehyde dehydrogenase: NT01EI_2137.
  D-Fructose 6-phosphate <=> D-Fructose 1,6-bisphosphate. ATP + D-Fructose 6-phosphate <=> ADP + D-Fructose 1,6-bisphosphate (R00756, EC 2.7.1.11). Catalysed by 6-phosphofructokinase 1: NT01EI_3808; 6-phosphofructokinase 2: NT01EI_1878.
  6-Phospho-D-gluconate <=> 2-Dehydro-3-deoxy-6-phospho-D-gluconate. 6-Phospho-D-gluconate <=> 2-Dehydro-3-deoxy-6-phospho-D-gluconate + H2O (R02036, EC 4.2.1.12). Catalysed by phosphogluconate dehydratase: NT01EI_1609.
  Oxaloacetate <=> Phosphoenolpyruvate. ATP + Oxaloacetate <=> ADP + Phosphoenolpyruvate + CO2 (R00341, EC 4.1.1.49). Catalysed by phosphoenolpyruvate carboxykinase (ATP): NT01EI_3643.
  (S)-Malate <=> Pyruvate + CO2. (S)-Malate + NADP+ <=> Pyruvate + CO2 + NADPH + H+ (R00216, EC 1.1.1.40). Catalysed by malate dehydrogenase (oxaloacetate-decarboxylating)(NADP+): NT01EI_1233.
  (Z)-But-2-ene-1,2,3-tricarboxylate <=> (2S,3R)-3-Hydroxybutane-1,2,3-tricarboxylate. (2S,3R)-3-Hydroxybutane-1,2,3-tricarboxylate <=> (Z)-But-2-ene-1,2,3-tricarboxylate + H2O (R04425, EC 4.2.1.99). Catalysed by aconitate hydratase 2 / 2-methylisocitrate dehydratase: NT01EI_0763.
  Acetaldehyde <=> Acetate. Acetaldehyde + NADP+ + H2O <=> Acetate + NADPH + H+ (R00711, EC 1.2.1.-). Catalysed by aldehyde dehydrogenase: NT01EI_3474.
  Glycolate <=> Glyoxylate. Glycolate + NADP+ <=> Glyoxylate + NADPH + H+ (R00465, EC 1.1.1.79). Catalysed by glyoxylate/hydroxypyruvate/2-ketogluconate reductase: NT01EI_2538; glyoxylate/hydroxypyruvate reductase: NT01EI_1576.
  (S)-Malate <=> Glyoxylate. (S)-Malate + CoA <=> Acetyl-CoA + H2O + Glyoxylate (R00472, EC 2.3.3.9). Catalysed by malate synthase: NT01EI_1120.
  Pyruvate <=> Phosphoenolpyruvate. ATP + Pyruvate <=> ADP + Phosphoenolpyruvate (R00200, EC 2.7.1.40). Catalysed by pyruvate kinase: NT01EI_1605, NT01EI_1846.
  Phosphoenolpyruvate <=> 3-Phosphonopyruvate (R00661, EC 5.4.2.9). Catalysed by phosphoenolpyruvate phosphomutase: NT01EI_2703.
  3-Phosphonopyruvate <=> Phosphonoacetaldehyde. 3-Phosphonopyruvate <=> Phosphonoacetaldehyde + CO2 (R04053, EC 4.1.1.82). Catalysed by phosphonopyruvate decarboxylase: NT01EI_2702.
  Phosphonoacetaldehyde <=> Phosphonoacetate. Phosphonoacetaldehyde + NAD+ + H2O <=> Phosphonoacetate + NADH + H+ (R04251, EC 1.2.1.-). Catalysed by phosphonoacetaldehyde dehydrogenase: NT01EI_2701.
  Pyruvate <=> Acetyl-CoA. Pyruvate + CoA + NAD+ <=> Acetyl-CoA + CO2 + NADH + H+ (R00209, EC 1.2.1.104). Catalysed by pyruvate dehydrogenase E1 component: pyruvate dehydrogenase (NT01EI_0758); dihydrolipoyl dehydrogenase: NT01EI_0760, NT01EI_3843; pyruvate dehydrogenase E2 component (dihydrolipoyllysine-residue acetyltransferase): NT01EI_0759.
  Pyruvate <=> Acetyl-CoA. Acetyl-CoA + Formate <=> CoA + Pyruvate (R00212, EC 2.3.1.54). Catalysed by formate C-acetyltransferase: NT01EI_2463.
